One carbon pool by folate in an organism or community that the file does not name
Subsystem of MEint1091_SEED_model (celawson87/reverseEcology), a genome-scale metabolic model of an organism or community that the file does not name. It holds 5 reactions and 3 genes.
The model file names no subsystems; reactions are grouped by the subsystem or pathway that their identifiers have in BiGG, VMH, KEGG or MetaCyc, so a group may be only a fragment of its pathway.

1. 5-methyltetrahydrofolate:NADP+ oxidoreductase (rxn00910_c0), EC 1.7.99.5
   NADP + 5-Methyltetrahydrofolate <-> H+ + 5-10-Methylenetetrahydrofolate + NADPH  (cytosol_0)
   Genes: kb|g.261703.CDS.1617

2. 5-methyltetrahydrofolate:NAD+ oxidoreductase (rxn04954_c0), EC 1.5.1.20
   5-Methyltetrahydrofolate + NAD <-> H+ + NADH + 5-10-Methylenetetrahydrofolate  (cytosol_0)
   Genes: kb|g.261703.CDS.1617

3. 5,10-methylenetetrahydrofolate:NADP+ oxidoreductase (rxn00907_c0), EC 1.5.1.5
   NADP + 5-10-Methylenetetrahydrofolate <-> 5-10-Methenyltetrahydrofolate + NADPH  (cytosol_0)
   Genes: kb|g.261703.CDS.1683 and kb|g.261703.CDS.1683

4. 5,10-Methenyltetrahydrofolate 5-hydrolase(decyclizing) (rxn01211_c0), EC 3.5.4.9
   H2O + 5-10-Methenyltetrahydrofolate <-> 10-Formyltetrahydrofolate + H+  (cytosol_0)
   Genes: (kb|g.261703.CDS.1683 and kb|g.261703.CDS.1683) or kb|g.261703.CDS.1805

5. Formate:tetrahydrofolate ligase (ADP-forming) (rxn00690_c0), EC 3.5.4.9
   ATP + Tetrahydrofolate + Formate <-> 10-Formyltetrahydrofolate + Phosphate + ADP  (cytosol_0)
   Genes: kb|g.261703.CDS.1805

Genes: kb|g.261703.CDS.1617, kb|g.261703.CDS.1805, kb|g.261703.CDS.1683